purine ribonucleosides degradation in an organism or community that the file does not name
Subsystem of SRR22360818_bin.16 (ParkinsonLab/Chicken_microbiome), a genome-scale metabolic model of an organism or community that the file does not name. It holds 11 reactions and 2 genes.

reaction | equation | compartment | EC | gene rule | PMID
rxn01138_c0: Adenosine:phosphate alpha-D-ribosyltransferase | Phosphate + Adenosine <-> Adenine + Ribose 1-phosphate | cytosol | 2.4.2.1 | k141_50607_15766_16470 | -
rxn01859_c0: Deoxyadenosine:orthophosphate ribosyltransferase | Phosphate + Deoxyadenosine <-> Adenine + deoxyribose-1-phosphate | cytosol | 2.4.2.1 | k141_50607_15766_16470 | -
rxn01446_c0: Deoxyguanosine:orthophosphate ribosyltransferase | Phosphate + Deoxyguanosine <-> Guanine + deoxyribose-1-phosphate | cytosol | 2.4.2.2, 2.4.2.4 | k141_4184_57_782 or k141_50607_15766_16470 | -
rxn01548_c0: guanosine:phosphate alpha-D-ribosyltransferase | Phosphate + Guanosine <-> Guanine + Ribose 1-phosphate | cytosol | 2.4.2.1 | k141_50607_15766_16470 | -
rxn01358_c0: inosine:phosphate alpha-D-ribosyltransferase | Phosphate + Inosine <-> HYXN + Ribose 1-phosphate | cytosol | 2.4.2.1 | k141_50607_15766_16470 | -
rxn01985_c0: Deoxyinosine:orthophosphate ribosyltransferase | Phosphate + Deoxyinosine <-> HYXN + deoxyribose-1-phosphate | cytosol | 2.4.2.2, 2.4.2.4 | k141_4184_57_782 or k141_50607_15766_16470 | -
rxn01799_c0: deoxyuridine:orthophosphate 2-deoxy-D-ribosyltransferase | Phosphate + Deoxyuridine <-> Uracil + deoxyribose-1-phosphate | cytosol | 2.4.2.2, 2.4.2.4 | k141_4184_57_782 or k141_50607_15766_16470 | -
rxn01684_c0: purine-nucleoside:phosphate ribosyltransferase | Phosphate + Nebularine <-> Ribose 1-phosphate + Purine | cytosol | 2.4.2.1 | k141_50607_15766_16470 | -
rxn01646_c0: N-Ribosylnicotinamide:orthophosphate ribosyltransferase | Phosphate + N-Ribosylnicotinamide -> H+ + Nicotinamide + Ribose 1-phosphate | cytosol | 2.4.2.1 | k141_50607_15766_16470 | -
rxn01647_c0: Nicotinate D-ribonucleoside:orthophosphate ribosyltransferase | Phosphate + Nicotinate D-ribonucleoside -> H+ + Ribose 1-phosphate + Niacin | cytosol | 2.4.2.1 | k141_50607_15766_16470 | -
rxn01649_c0: Xanthosine:orthophosphate ribosyltransferase | Phosphate + Xanthosine -> Ribose 1-phosphate + XAN | cytosol | 2.4.2.1 | k141_50607_15766_16470 | -